Vitamin B6 metabolism in Corynebacterium uterequi
Subsystem of KBase model GCF_001021065.1, a genome-scale metabolic model of Corynebacterium uterequi. It holds 7 reactions and 4 genes.
The model file names no subsystems; reactions are grouped by the subsystem or pathway that their identifiers have in BiGG, VMH, KEGG or MetaCyc, so a group may be only a fragment of its pathway.

reaction | equation | compartment | EC | gene rule | PMID
D-erythrose 4-phosphate:NAD+ oxidoreductase | H2O + NAD + D-Erythrose4-phosphate -> NADH + 2 H+ + 4-Phosphoerythronate | cytosol | 1.2.1.72 | CUTER_RS05730 | -
ATP:pyridoxal 5'-phosphotransferase | ATP + Pyridoxal <-> ADP + Pyridoxal phosphate + H+ | cytosol | 2.7.1.35 | CUTER_RS07820 | -
O-Phospho-4-hydroxy-L-threonine phospho-lyase (adding water) | H2O + 4-(Phosphonooxy)-threonine -> Phosphate + 4-Hydroxy-L-threonine | cytosol | 4.2.3.1 | CUTER_RS07605 | -
ATP:pyridoxine 5'-phosphotransferase | ATP + Pyridoxol <-> ADP + H+ + Pyridoxine phosphate | cytosol | 2.7.1.-, 2.7.1.35 | CUTER_RS07820 | -
ATP:pyridoxal 5'-phosphotransferase | ATP + PM <-> ADP + H+ + Pyridoxamine phosphate | cytosol | 2.7.1.35 | CUTER_RS07820 | -
O-Phospho-4-hydroxy-L-threonine:2-oxoglutarate aminotransferase | 2-Oxoglutarate + 4-(Phosphonooxy)-threonine <-> L-Glutamate + 2-Oxo-3-hydroxy-4-phosphobutanoate | cytosol | 2.6.1.52 | CUTER_RS03145 | -
Pyridoxal 5-phosphate synthase | L-Glutamine + Glyceraldehyde3-phosphate + D-Ribulose5-phosphate -> 3 H2O + Phosphate + Pyridoxal phosphate + L-Glutamate + H+ | cytosol | - | - | -